2-Acyl-sn-glycero-3-phosphoglycerol (n-C12:0) metabolism (SMP0698843)

Organism: Providencia alcalifaciens DSM 30120
Category: Metabolite Pathway / Metabolic
Propagated by homology from SMP0653530

Summary
The metabolism of 1-Acyl-sn-glycero-3-phosphoethanolamine compounds represents a tightly coordinated sequence of biosynthetic and degradative processes that connect lipid metabolism with central carbon pathways such as glycolysis. The pathway typically begins with the formation of glycerol 3-phosphate, generated through the NADPH-dependent reduction of dihydroxyacetone phosphate (DHAP) by glycerol-3-phosphate dehydrogenase, linking the lipid pathway to glycolytic intermediates. This glycerol 3-phosphate then serves as a foundational scaffold for phospholipid biosynthesis. In the first acylation step, glycerol-3-phosphate acyltransferase transfers an acyl group from a corresponding acyl-CoA (such as lauroyl-, myristoyl-, or palmitoyl-CoA) to the sn-1 position, producing a lysophosphatidic acid (LysoPA) species. A second acyl chain, typically unsaturated, is added at the sn-2 position by 1-acylglycerol-3-phosphate O-acyltransferase, forming a fully acylated phosphatidic acid (PA). This PA is then activated by CDP-diglyceride synthetase using cytidine triphosphate (CTP) to yield CDP-diacylglycerol (CDP-DG), a key intermediate in the biosynthesis of phospholipids. Through the action of phosphatidylserine synthase, L-serine is incorporated to form phosphatidylserine (PS), which is subsequently decarboxylated by phosphatidylserine decarboxylase to produce phosphatidylethanolamine (PE). This PE can then undergo N-acylation of its ethanolamine headgroup, catalyzed by phospholipase A1, which transfers an additional acyl group (often saturated) from an acyl-CoA to form 1-Acyl-sn-glycero-3-phosphoethanolamine (N-acyl-PE). At this point, the N-acyl-PE molecule may function as a membrane-associated signaling or structural lipid. However, it can also be routed back into central metabolism. Glycerophosphoryl diester phosphodiesterase hydrolyzes the compound to yield 1-acyl-sn-glycerol 3-phosphate, ethanolamine, and a proton. The liberated ethanolamine is further catabolized by ethanolamine ammonia-lyase, which converts it into acetaldehyde and ammonia. Acetaldehyde is then oxidized by acetaldehyde dehydrogenase in the presence of NAD⁺ and Coenzyme A to form acetyl-CoA, a core metabolic intermediate that feeds directly into the TCA cycle or glycolysis via the acetyl-CoA.